Triacylglycerol Metabolism TG(10:0/14:0/18:1(9Z)) (SMP0006760, PW007618)

Organism: Saccharomyces cerevisiae
Category: Metabolite Pathway / Metabolic

Description:
A triglyceride (TG, triacylglycerol, TAG, or triacylglyceride) is an ester derived from glycerol and three fatty acids. The biosynthesis of triacylglycerol is localized to the endoplasmic reticulum membrane and starts with glycerol 3-phosphate reacting with acyl-CoA through a glycerol-3-phosphate O-acyltransferase resulting in the release of lysophosphatidic acid (LPA). This, in turn, reacts with an acyl-CoA through a lipase complex resulting in the release of CoA and phosphatidic acid. Phosphatidic acid reacts with water through a phosphatidic acid phosphohydrolase 1 resulting in the release of a phosphate and a diacylglycerol. This reaction can be reversed through a CTP-dependent diacylglycerol kinase. The diacylglycerol reacts in the endoplasmic reticulum with an acyl-CoA through a diacylglycerol O-acyltransferase resulting in the release of coenzyme A and a triacylglycerol. Triacylglycerol metabolism begins with a reaction with water through lipase resulting in the release of a fatty acid, hydrogen ion, and a diacylglycerol. Diacylglycerol then reacts with a lipase 3 resulting in the release of a fatty acid and a monoacylglycerol. Monoacylglycerol reacts with monoglyceride lipase resulting in the release of a fatty acid in glycerol.

Proteins:
Lipase 3 (TGL3, P40308); Lipase 2 (TGL2, P54857); Lipase 5 (TGL5, Q12043); Lipase 4 (TGL4, P36165); Diacylglycerol O-acyltransferase 1 (DGA1, Q08650); Sterol esterase TGL1 (TGL1, P34163); Monoglyceride lipase (YJU3, P28321); Glycerol-3-phosphate O-acyltransferase 2 (GPT2, P36148); Glycerol-3-phosphate O-acyltransferase 1 (SCT1, P32784); acyl-CoA:lyso-phospholipid acyltransferase (ALE1, Q08548); Probable 1-acyl-sn-glycerol-3-phosphate acyltransferase (SLC1, P33333); Lysophosphatidic acid:oleoyl-CoA acyltransferase 1 (LOA1, Q06508); glycerol-3-phosphate O-acyltransferase / dihydroxyacetone phosphate acyltransferase (GPT2, P36148); CTP-dependent diacylglycerol kinase 1 (DGK1, Q12382); Phosphatidic acid phosphohydrolase 1 (PAH1, P32567)

Metabolites:
CDP; Coenzyme A; Cytidine triphosphate; DG(10:0/18:1(9Z)/0:0); Fatty Acid; Glycerol; Glycerol 3-phosphate; Hydrogen Ion; LPA(10:0/0:0); MG(14:0/0:0/0:0); PA(10:0/18:1(9Z)); Palmitic acid; Phosphate; TG(10:0/14:0/18:1(9Z)); Water; long-chain fatty acyl-CoA

Reactions and transport:
1. long-chain fatty acyl-CoA + Glycerol 3-phosphate => Coenzyme A + LPA(10:0/0:0); catalysed by Glycerol-3-phosphate O-acyltransferase (GPT2, SCT1); EC 2.3.1.15,2.3.1.42
2. LPA(10:0/0:0) + long-chain fatty acyl-CoA => Coenzyme A + PA(10:0/18:1(9Z)); catalysed by oleoyl-CoA: lysophosphatidate acyltransferase (LOA1, ALE1, TGL4, SLC1, TGL5); EC 2.3.1.23,2.3.1.51
3. Water + PA(10:0/18:1(9Z)) => DG(10:0/18:1(9Z)/0:0) + Phosphate; catalysed by Phosphatidic acid phosphohydrolase 1 (PAH1); EC 3.1.3.4
4. Water + DG(10:0/18:1(9Z)/0:0) => Palmitic acid + Hydrogen Ion + MG(14:0/0:0/0:0); catalysed by Lipase 3 (TGL3); EC 3.1.1.3
5. DG(10:0/18:1(9Z)/0:0) + MG(14:0/0:0/0:0) => TG(10:0/14:0/18:1(9Z))
6. Water + TG(10:0/14:0/18:1(9Z)) => DG(10:0/18:1(9Z)/0:0) + Hydrogen Ion + Fatty Acid; catalysed by triacylglycerol lipase complex (TGL3, TGL4, TGL5, TGL1, TGL2); EC 3.1.1.13
7. DG(10:0/18:1(9Z)/0:0) + long-chain fatty acyl-CoA => Coenzyme A + TG(10:0/14:0/18:1(9Z)); catalysed by Diacylglycerol O-acyltransferase 1 (DGA1); EC 2.3.1.20,2.3.1.22
8. Cytidine triphosphate + DG(10:0/18:1(9Z)/0:0) => CDP + Hydrogen Ion + PA(10:0/18:1(9Z)); catalysed by CTP-dependent diacylglycerol kinase 1 (DGK1); EC 2.7.1.174
9. Water + MG(14:0/0:0/0:0) => Glycerol + Palmitic acid + Hydrogen Ion; catalysed by Monoglyceride lipase (YJU3); EC 3.1.1.23
10. long-chain fatty acyl-CoA + Glycerol 3-phosphate => Coenzyme A + LPA(10:0/0:0); catalysed by glycerol-3-phosphate O-acyltransferase / dihydroxyacetone phosphate acyltransferase (GPT2); EC 2.3.1.15,2.3.1.42

References:
PMID 10515935, PMID 16916618, PMID 16267052, PMID 22345606, PMID 11544256, PMID 8196765, PMID 24374639, PMID 7608137, PMID 1332308, PMID 9169874, PMID 8972579, PMID 8203164, PMID 8408076, PMID 9169867